Result_A_niger_iMA871 (ankueken/SCC): Arginine metabolism
Organism: an organism or community that the file does not name
6 reactions and 6 genes.

1. Arginase (argA) (342)
   H2O + L-Arginine -> L-Ornithine + Urea
   Genes: g55582

2. Ornithine transaminase (339)
   L-Ornithine + 2-Oxoglutarate -> L-Glutamate + L-Glutamate 5-semialdehyde
   Genes: g54525 or g48081

3. Argininosuccinate lyase (338)
   Argininosuccinate -> L-Arginine + Fumarate
   Genes: g51912

4. Argininosuccinate lyase (338_rev)
   L-Arginine + Fumarate -> Argininosuccinate
   Genes: g51912

5. Argininosuccinate synthase (337_rev)
   Pyrophosphate + Argininosuccinate + AMP -> L-Citrulline + ATP + L-Aspartate
   Genes: g43683 or g40489

6. Argininosuccinate synthase (337)
   L-Citrulline + ATP + L-Aspartate -> Pyrophosphate + Argininosuccinate + AMP
   Genes: g43683 or g40489